# Biosynthesis of secondary metabolites - Pseudomonas chlororaphis subsp. aurantiaca (part 1 of 3)
KEGG pathway pcp01110
Organism: Pseudomonas chlororaphis subsp. aurantiaca (Prokaryotes > Bacteria > other Gammaproteobacteria > Pseudomonas)
Derived from the reference map by orthology, which does not show that the pathway is active here.
Class: Pathway map

[Valine/isoleucine biosynthesis, pyruvate => valine / 2-oxobutanoate => isoleucine (module M00019, complete in this genome)]
1) Pyruvate <=> (S)-2-Acetolactate. (S)-2-Acetolactate + CO2 <=> 2 Pyruvate (R00226, EC 2.2.1.6). Catalysed by acetolactate synthase I/II/III large subunit: JM49_05120, JM49_07165; acetolactate synthase I/III small subunit: ilvH (JM49_05125).
2) (S)-2-Acetolactate <=> 3-Hydroxy-3-methyl-2-oxobutanoic acid (R05071, EC 1.1.1.86). Catalysed by ketol-acid reductoisomerase: JM49_05130.
3) 3-Hydroxy-3-methyl-2-oxobutanoic acid <=> (R)-2,3-Dihydroxy-3-methylbutanoate. (R)-2,3-Dihydroxy-3-methylbutanoate + NADP+ <=> 3-Hydroxy-3-methyl-2-oxobutanoic acid + NADPH + H+ (R04440, EC 1.1.1.86). Catalysed by ketol-acid reductoisomerase: JM49_05130.
Alternative to steps 2-3: (S)-2-Acetolactate => (R)-2,3-Dihydroxy-3-methylbutanoate. (R)-2,3-Dihydroxy-3-methylbutanoate + NADP+ <=> (S)-2-Acetolactate + NADPH + H+ (R04439, EC 1.1.1.86). Catalysed by ketol-acid reductoisomerase: JM49_05130.
4) (R)-2,3-Dihydroxy-3-methylbutanoate <=> 3-Methyl-2-oxobutanoic acid. (R)-2,3-Dihydroxy-3-methylbutanoate <=> 3-Methyl-2-oxobutanoic acid + H2O (R04441, EC 4.2.1.9). Catalysed by dihydroxy-acid dehydratase: JM49_01955.
5) 3-Methyl-2-oxobutanoic acid <=> L-Valine. L-Valine + 2-Oxoglutarate <=> 3-Methyl-2-oxobutanoic acid + L-Glutamate (R01214, EC 2.6.1.42). Catalysed by branched-chain amino acid aminotransferase: JM49_18445.
6) New starting compound: 2-Oxobutanoate <=> (S)-2-Aceto-2-hydroxybutanoate. Pyruvate + 2-Oxobutanoate <=> (S)-2-Aceto-2-hydroxybutanoate + CO2 (R08648, EC 2.2.1.6). Catalysed by acetolactate synthase I/II/III large subunit: JM49_05120, JM49_07165; acetolactate synthase I/III small subunit: ilvH.
7) (S)-2-Aceto-2-hydroxybutanoate <=> (R)-3-Hydroxy-3-methyl-2-oxopentanoate (R05069, EC 1.1.1.86). Catalysed by ketol-acid reductoisomerase: JM49_05130.
8) (R)-3-Hydroxy-3-methyl-2-oxopentanoate <=> (R)-2,3-Dihydroxy-3-methylpentanoate. (R)-2,3-Dihydroxy-3-methylpentanoate + NADP+ <=> (R)-3-Hydroxy-3-methyl-2-oxopentanoate + NADPH + H+ (R05068, EC 1.1.1.86). Catalysed by ketol-acid reductoisomerase: JM49_05130.
9) (R)-2,3-Dihydroxy-3-methylpentanoate <=> (S)-3-Methyl-2-oxopentanoic acid. (R)-2,3-Dihydroxy-3-methylpentanoate <=> (S)-3-Methyl-2-oxopentanoic acid + H2O (R05070, EC 4.2.1.9). Catalysed by dihydroxy-acid dehydratase: JM49_01955.
10) (S)-3-Methyl-2-oxopentanoic acid <=> L-Isoleucine. L-Isoleucine + 2-Oxoglutarate <=> (S)-3-Methyl-2-oxopentanoic acid + L-Glutamate (R02199, EC 2.6.1.42). Catalysed by branched-chain amino acid aminotransferase: JM49_18445.

[Histidine biosynthesis, PRPP => histidine (module M00026, complete in this genome)]
1) 5-Phospho-alpha-D-ribose 1-diphosphate <=> 1-(5-Phospho-D-ribosyl)-ATP. 1-(5-Phospho-D-ribosyl)-ATP + Diphosphate <=> ATP + 5-Phospho-alpha-D-ribose 1-diphosphate (R01071, EC 2.4.2.17). Catalysed by ATP phosphoribosyltransferase: hisG (JM49_25640); ATP phosphoribosyltransferase regulatory subunit: hisZ (JM49_27530).
2) 1-(5-Phospho-D-ribosyl)-ATP <=> Phosphoribosyl-AMP. 1-(5-Phospho-D-ribosyl)-ATP + H2O <=> Phosphoribosyl-AMP + Diphosphate (R04035, EC 3.6.1.31). Catalysed by phosphoribosyl-ATP pyrophosphohydrolase: JM49_28225.
3) Phosphoribosyl-AMP <=> 5-(5-Phospho-D-ribosylaminoformimino)-1-(5-phosphoribosyl)-imidazole-4-carboxamide. Phosphoribosyl-AMP + H2O <=> 5-(5-Phospho-D-ribosylaminoformimino)-1-(5-phosphoribosyl)-imidazole-4-carboxamide (R04037, EC 3.5.4.19). Catalysed by phosphoribosyl-AMP cyclohydrolase: JM49_00450, hisI (JM49_28220).
4) 5-(5-Phospho-D-ribosylaminoformimino)-1-(5-phosphoribosyl)-imidazole-4-carboxamide <=> N-(5'-Phospho-D-1'-ribulosylformimino)-5-amino-1-(5''-phospho-D-ribosyl)-4-imidazolecarboxamide (R04640, EC 5.3.1.16). Catalysed by phosphoribosylformimino-5-aminoimidazole carboxamide ribotide isomerase: JM49_28510.
5) N-(5'-Phospho-D-1'-ribulosylformimino)-5-amino-1-(5''-phospho-D-ribosyl)-4-imidazolecarboxamide <=> D-erythro-1-(Imidazol-4-yl)glycerol 3-phosphate. N-(5'-Phospho-D-1'-ribulosylformimino)-5-amino-1-(5''-phospho-D-ribosyl)-4-imidazolecarboxamide + L-Glutamine <=> D-erythro-1-(Imidazol-4-yl)glycerol 3-phosphate + 1-(5'-Phosphoribosyl)-5-amino-4-imidazolecarboxamide + L-Glutamate (R04558, EC 4.3.2.10). Catalysed by imidazole glycerol-phosphate synthase subunit HisF: JM49_28505; imidazole glycerol-phosphate synthase subunit HisH: hisH (JM49_28520).
6) D-erythro-1-(Imidazol-4-yl)glycerol 3-phosphate <=> 3-(Imidazol-4-yl)-2-oxopropyl phosphate. D-erythro-1-(Imidazol-4-yl)glycerol 3-phosphate <=> 3-(Imidazol-4-yl)-2-oxopropyl phosphate + H2O (R03457, EC 4.2.1.19). Catalysed by imidazoleglycerol-phosphate dehydratase: JM49_28525.
7) 3-(Imidazol-4-yl)-2-oxopropyl phosphate <=> L-Histidinol phosphate. L-Histidinol phosphate + 2-Oxoglutarate <=> 3-(Imidazol-4-yl)-2-oxopropyl phosphate + L-Glutamate (R03243, EC 2.6.1.9). Catalysed by histidinol-phosphate aminotransferase: JM49_09315, JM49_25630.
8) L-Histidinol phosphate <=> L-Histidinol. L-Histidinol phosphate + H2O <=> L-Histidinol + Orthophosphate (R03013, EC 3.1.3.15). Catalysed by histidinol-phosphatase: JM49_01850, JM49_08915.
9) L-Histidinol <=> L-Histidinal. L-Histidinol + NAD+ <=> L-Histidinal + NADH + H+ (R03012, EC 1.1.1.23). Catalysed by histidinol dehydrogenase: JM49_25635.
10) L-Histidinal <=> L-Histidine. L-Histidinal + H2O + NAD+ <=> L-Histidine + NADH + H+ (R01163, EC 1.1.1.23). Catalysed by histidinol dehydrogenase: JM49_25635.

[Heme biosynthesis, plants and bacteria, glutamate => heme (module M00121, complete in this genome)]
1) L-Glutamate <=> L-Glutamyl-tRNA(Glu). tRNA(Glu) + L-Glutamate + ATP <=> L-Glutamyl-tRNA(Glu) + Diphosphate + AMP (R05578, EC 6.1.1.17). Catalysed by glutamyl-tRNA synthetase: JM49_20245.
2) L-Glutamyl-tRNA(Glu) <=> (S)-4-Amino-5-oxopentanoate. L-Glutamyl-tRNA(Glu) + NADPH + H+ <=> (S)-4-Amino-5-oxopentanoate + tRNA(Glu) + NADP+ (R04109, EC 1.2.1.70). Catalysed by glutamyl-tRNA reductase: JM49_05575.
3) (S)-4-Amino-5-oxopentanoate <=> 5-Aminolevulinate. 5-Aminolevulinate <=> (S)-4-Amino-5-oxopentanoate (R02272, EC 5.4.3.8). Catalysed by glutamate-1-semialdehyde 2,1-aminomutase: JM49_04195, JM49_14490.
4) 5-Aminolevulinate <=> Porphobilinogen. 2 5-Aminolevulinate <=> Porphobilinogen + 2 H2O (R00036, EC 4.2.1.24). Catalysed by porphobilinogen synthase: JM49_01425, JM49_19365.
5) Porphobilinogen <=> Hydroxymethylbilane. 4 Porphobilinogen + H2O <=> Hydroxymethylbilane + 4 Ammonia (R00084, EC 2.5.1.61). Catalysed by hydroxymethylbilane synthase: JM49_01335.
6) Hydroxymethylbilane <=> Uroporphyrinogen III. Hydroxymethylbilane <=> Uroporphyrinogen III + H2O (R03165, EC 4.2.1.75). Catalysed by uroporphyrinogen-III synthase: JM49_01340.
7) Uroporphyrinogen III <=> Coproporphyrinogen III. Uroporphyrinogen III <=> Coproporphyrinogen III + 4 CO2 (R03197, EC 4.1.1.37). Catalysed by uroporphyrinogen decarboxylase: hemE (JM49_28065).
8) Coproporphyrinogen III <=> Protoporphyrinogen IX. Coproporphyrinogen III + Oxygen <=> Protoporphyrinogen IX + 2 CO2 + 2 H2O (R03220, EC 1.3.3.3). Catalysed by coproporphyrinogen III oxidase: JM49_30415. Alternatively: Coproporphyrinogen III + 2 S-Adenosyl-L-methionine <=> Protoporphyrinogen IX + 2 CO2 + 2 L-Methionine + 2 5'-Deoxyadenosine (R06895, EC 1.3.98.3). Catalysed by oxygen-independent coproporphyrinogen III oxidase: JM49_13165, JM49_20655.
9) Protoporphyrinogen IX => Protoporphyrin. Protoporphyrinogen IX + 3 Acceptor <=> Protoporphyrin + 3 Reduced acceptor (R12605, EC 1.3.99.-). Catalysed by protoporphyrinogen IX oxidase: JM49_03280.
10) Protoporphyrin <=> Heme. Protoporphyrin + Fe2+ <=> Heme + 2 H+ (R00310, EC 4.98.1.1). Catalysed by protoporphyrin/coproporphyrin ferrochelatase: JM49_05635.

[Riboflavin biosynthesis, plants and bacteria, GTP => riboflavin/FMN/FAD (module M00125, complete in this genome)]
1) GTP <=> 2,5-Diamino-6-(5-phospho-D-ribosylamino)pyrimidin-4(3H)-one. GTP + 4 H2O <=> Formate + 2,5-Diamino-6-(5-phospho-D-ribosylamino)pyrimidin-4(3H)-one + 2 Orthophosphate (R00425, EC 3.5.4.25). Catalysed by GTP cyclohydrolase II: JM49_03790; 3,4-dihydroxy 2-butanone 4-phosphate synthase / GTP cyclohydrolase II: JM49_03760.
2) 2,5-Diamino-6-(5-phospho-D-ribosylamino)pyrimidin-4(3H)-one <=> 5-Amino-6-(5'-phosphoribosylamino)uracil. 2,5-Diamino-6-(5-phospho-D-ribosylamino)pyrimidin-4(3H)-one + H2O <=> 5-Amino-6-(5'-phosphoribosylamino)uracil + Ammonia (R03459, EC 3.5.4.26). Catalysed by diaminohydroxyphosphoribosylaminopyrimidine deaminase / 5-amino-6-(5-phosphoribosylamino)uracil reductase: JM49_03750.
3) 5-Amino-6-(5'-phosphoribosylamino)uracil <=> 5-Amino-6-(5'-phospho-D-ribitylamino)uracil. 5-Amino-6-(5'-phospho-D-ribitylamino)uracil + NADP+ <=> 5-Amino-6-(5'-phosphoribosylamino)uracil + NADPH + H+ (R03458, EC 1.1.1.193). Catalysed by diaminohydroxyphosphoribosylaminopyrimidine deaminase / 5-amino-6-(5-phosphoribosylamino)uracil reductase: JM49_03750.
4) 5-Amino-6-(5'-phospho-D-ribitylamino)uracil <=> 5-Amino-6-(1-D-ribitylamino)uracil. 5-Amino-6-(5'-phospho-D-ribitylamino)uracil + H2O <=> 5-Amino-6-(1-D-ribitylamino)uracil + Orthophosphate (R07280, EC 3.1.3.104). Catalysed by FMN hydrolase / 5-amino-6-(5-phospho-D-ribitylamino)uracil phosphatase: JM49_01260.
5) New starting compound: D-Ribulose 5-phosphate <=> L-3,4-Dihydroxybutan-2-one 4-phosphate. D-Ribulose 5-phosphate <=> L-3,4-Dihydroxybutan-2-one 4-phosphate + Formate (R07281, EC 4.1.99.12). Catalysed by 3,4-dihydroxy 2-butanone 4-phosphate synthase / GTP cyclohydrolase II: JM49_03760.
6) 5-Amino-6-(1-D-ribitylamino)uracil + L-3,4-Dihydroxybutan-2-one 4-phosphate <=> 6,7-Dimethyl-8-(D-ribityl)lumazine. 5-Amino-6-(1-D-ribitylamino)uracil + L-3,4-Dihydroxybutan-2-one 4-phosphate <=> 6,7-Dimethyl-8-(D-ribityl)lumazine + 2 H2O + Orthophosphate (R04457, EC 2.5.1.78). Catalysed by 6,7-dimethyl-8-ribityllumazine synthase: ribH (JM49_03765), JM49_08315.
7) 6,7-Dimethyl-8-(D-ribityl)lumazine <=> Riboflavin. 2 6,7-Dimethyl-8-(D-ribityl)lumazine <=> Riboflavin + 5-Amino-6-(1-D-ribitylamino)uracil (R00066, EC 2.5.1.9). Catalysed by riboflavin synthase: JM49_03755.
8) Riboflavin <=> FMN. ATP + Riboflavin <=> ADP + FMN (R00549, EC 2.7.1.26). Catalysed by riboflavin kinase / FMN adenylyltransferase: JM49_04690.
9) FMN <=> FAD. ATP + FMN <=> Diphosphate + FAD (R00161, EC 2.7.7.2). Catalysed by riboflavin kinase / FMN adenylyltransferase: JM49_04690.

[Ubiquinone biosynthesis, prokaryotes, chorismate (+ polyprenyl-PP) => ubiquinol (module M00117, complete in this genome)]
1) Chorismate <=> 4-Hydroxybenzoate. 4-Hydroxybenzoate + Pyruvate <=> Chorismate (R01302, EC 4.1.3.40). Catalysed by chorismate lyase: JM49_00800.
2) 4-Hydroxybenzoate + all-trans-Polyprenyl diphosphate <=> 4-Hydroxy-3-polyprenylbenzoate. all-trans-Polyprenyl diphosphate + 4-Hydroxybenzoate <=> 4-Hydroxy-3-polyprenylbenzoate + Diphosphate (R05000, EC 2.5.1.39). Catalysed by 4-hydroxybenzoate polyprenyltransferase: ubiA (JM49_00795).
3) 4-Hydroxy-3-polyprenylbenzoate <=> 2-Polyprenylphenol. 2-Polyprenylphenol + CO2 <=> 4-Hydroxy-3-polyprenylbenzoate (R04985, EC 4.1.1.98). Catalysed by 4-hydroxy-3-polyprenylbenzoate decarboxylase: JM49_01480; flavin prenyltransferase: JM49_04010.
4) 2-Polyprenylphenol <=> 2-Polyprenyl-6-hydroxyphenol. 2-Polyprenylphenol + NADPH + H+ + Oxygen <=> 2-Polyprenyl-6-hydroxyphenol + NADP+ + H2O (R08768, EC 1.14.13.240). Catalysed by 2-polyprenylphenol 6-hydroxylase: JM49_01570.
5) 2-Polyprenyl-6-hydroxyphenol <=> 2-Polyprenyl-6-methoxyphenol. 2-Polyprenyl-6-hydroxyphenol + S-Adenosyl-L-methionine <=> 2-Polyprenyl-6-methoxyphenol + S-Adenosyl-L-homocysteine (R08769, EC 2.1.1.222). Catalysed by 2-polyprenyl-6-hydroxyphenyl methylase / 3-demethylubiquinone-9 3-methyltransferase: JM49_09285.
6) 2-Polyprenyl-6-methoxyphenol <=> 2-Methoxy-6-all-trans-polyprenyl-1,4-benzoquinol. 2-Polyprenyl-6-methoxyphenol + Oxygen <=> 2-Methoxy-6-all-trans-polyprenyl-1,4-benzoquinol + H2O (R12658, EC 1.14.13.-). Catalysed by 2-octaprenyl-6-methoxyphenol hydroxylase: JM49_01560.
7) 2-Methoxy-6-all-trans-polyprenyl-1,4-benzoquinol <=> 5-Methoxy-2-methyl-3-(all-trans-polyprenyl)benzene-1,4-diol. S-Adenosyl-L-methionine + 2-Methoxy-6-all-trans-polyprenyl-1,4-benzoquinol <=> S-Adenosyl-L-homocysteine + 5-Methoxy-2-methyl-3-(all-trans-polyprenyl)benzene-1,4-diol (R09737, EC 2.1.1.201). Catalysed by demethylmenaquinone methyltransferase / 2-methoxy-6-polyprenyl-1,4-benzoquinol methylase: ubiE (JM49_28205).
8) 5-Methoxy-2-methyl-3-(all-trans-polyprenyl)benzene-1,4-diol <=> 3-Demethylubiquinol. 5-Methoxy-2-methyl-3-(all-trans-polyprenyl)benzene-1,4-diol + Reduced acceptor + Oxygen <=> 3-Demethylubiquinol + Acceptor + H2O (R12067, EC 1.14.99.60). Catalysed by 3-demethoxyubiquinol 3-hydroxylase: JM49_03255.
9) 3-Demethylubiquinol <=> Ubiquinol. S-Adenosyl-L-methionine + 3-Demethylubiquinol <=> S-Adenosyl-L-homocysteine + Ubiquinol (R12657, EC 2.1.1.64). Catalysed by 2-polyprenyl-6-hydroxyphenyl methylase / 3-demethylubiquinone-9 3-methyltransferase: JM49_09285.

[Siroheme biosynthesis, glutamyl-tRNA => siroheme (module M00846, complete in this genome)]
1) L-Glutamyl-tRNA(Glu) <=> (S)-4-Amino-5-oxopentanoate. Reaction R04109 (JM49_05575), as in step 2 of module M00121.
2) (S)-4-Amino-5-oxopentanoate <=> 5-Aminolevulinate. Reaction R02272 (JM49_04195, JM49_14490), as in step 3 of module M00121.
3) 5-Aminolevulinate <=> Porphobilinogen. Reaction R00036 (JM49_01425, JM49_19365), as in step 4 of module M00121.
4) Porphobilinogen <=> Hydroxymethylbilane. Reaction R00084 (JM49_01335), as in step 5 of module M00121.
5) Hydroxymethylbilane <=> Uroporphyrinogen III. Reaction R03165 (JM49_01340), as in step 6 of module M00121.
6) Uroporphyrinogen III <=> Precorrin 2. 2 S-Adenosyl-L-methionine + Uroporphyrinogen III <=> 2 S-Adenosyl-L-homocysteine + Precorrin 2 (R03194, EC 2.1.1.107). Catalysed by uroporphyrin-III C-methyltransferase / precorrin-2 dehydrogenase / sirohydrochlorin ferrochelatase: JM49_11815; uroporphyrin-III C-methyltransferase: JM49_20845; uroporphyrin-III C-methyltransferase: JM49_01345.
7) Precorrin 2 <=> Sirohydrochlorin. Precorrin 2 + NAD+ <=> Sirohydrochlorin + NADH + H+ (R03947, EC 1.3.1.76). Catalysed by uroporphyrin-III C-methyltransferase / precorrin-2 dehydrogenase / sirohydrochlorin ferrochelatase: JM49_11815.
8) Sirohydrochlorin <=> Siroheme. Siroheme + 2 H+ <=> Fe2+ + Sirohydrochlorin (R02864, EC 4.99.1.4). Catalysed by uroporphyrin-III C-methyltransferase / precorrin-2 dehydrogenase / sirohydrochlorin ferrochelatase: JM49_11815.

[Shikimate pathway, phosphoenolpyruvate + erythrose-4P => chorismate (module M00022, complete in this genome)]
1) Phosphoenolpyruvate + D-Erythrose 4-phosphate <=> 2-Dehydro-3-deoxy-D-arabino-heptonate 7-phosphate. Phosphoenolpyruvate + D-Erythrose 4-phosphate + H2O <=> 2-Dehydro-3-deoxy-D-arabino-heptonate 7-phosphate + Orthophosphate (R01826, EC 2.5.1.54). Catalysed by 3-deoxy-7-phosphoheptulonate synthase: JM49_05465, JM49_09575, JM49_09700, JM49_12560.
2) 2-Dehydro-3-deoxy-D-arabino-heptonate 7-phosphate <=> 3-Dehydroquinate. 2-Dehydro-3-deoxy-D-arabino-heptonate 7-phosphate <=> 3-Dehydroquinate + Orthophosphate (R03083, EC 4.2.3.4). Catalysed by 3-dehydroquinate synthase: JM49_03635, JM49_28085.
3) 3-Dehydroquinate <=> 3-Dehydroshikimate. 3-Dehydroquinate <=> 3-Dehydroshikimate + H2O (R03084, EC 4.2.1.10). Catalysed by 3-dehydroquinate dehydratase II: JM49_04415, JM49_27045.
4) 3-Dehydroshikimate <=> Shikimate. Shikimate + NADP+ <=> 3-Dehydroshikimate + NADPH + H+ (R02413, EC 1.1.1.25). Catalysed by shikimate dehydrogenase: JM49_11170, aroE (JM49_30410).
5) Shikimate <=> Shikimate 3-phosphate. ATP + Shikimate <=> ADP + Shikimate 3-phosphate (R02412, EC 2.7.1.71). Catalysed by shikimate kinase: JM49_28090.
6) Shikimate 3-phosphate <=> 5-O-(1-Carboxyvinyl)-3-phosphoshikimate. Phosphoenolpyruvate + Shikimate 3-phosphate <=> Orthophosphate + 5-O-(1-Carboxyvinyl)-3-phosphoshikimate (R03460, EC 2.5.1.19). Catalysed by cyclohexadieny/prephenate dehydrogenase / 3-phosphoshikimate 1-carboxyvinyltransferase: JM49_09320.
7) 5-O-(1-Carboxyvinyl)-3-phosphoshikimate <=> Chorismate. 5-O-(1-Carboxyvinyl)-3-phosphoshikimate <=> Chorismate + Orthophosphate (R01714, EC 4.2.3.5). Catalysed by chorismate synthase: JM49_09120.

[Tryptophan biosynthesis, chorismate => tryptophan (module M00023, complete in this genome)]
1) Chorismate <=> Anthranilate. Chorismate + Ammonia <=> Anthranilate + Pyruvate + H2O (R00985, EC 4.1.3.27). Catalysed by anthranilate synthase component I: JM49_03215; anthranilate synthase component II: JM49_03225. Alternatively: Chorismate + L-Glutamine <=> Anthranilate + Pyruvate + L-Glutamate (R00986, EC 4.1.3.27). Catalysed by anthranilate synthase component I: JM49_03215; anthranilate synthase component II: JM49_03225.
2) Anthranilate <=> N-(5-Phospho-D-ribosyl)anthranilate. N-(5-Phospho-D-ribosyl)anthranilate + Diphosphate <=> Anthranilate + 5-Phospho-alpha-D-ribose 1-diphosphate (R01073, EC 2.4.2.18). Catalysed by anthranilate phosphoribosyltransferase: trpD (JM49_03230).
3) N-(5-Phospho-D-ribosyl)anthranilate <=> 1-(2-Carboxyphenylamino)-1-deoxy-D-ribulose 5-phosphate (R03509, EC 5.3.1.24). Catalysed by phosphoribosylanthranilate isomerase: JM49_20130.
4) 1-(2-Carboxyphenylamino)-1-deoxy-D-ribulose 5-phosphate <=> Indoleglycerol phosphate. 1-(2-Carboxyphenylamino)-1-deoxy-D-ribulose 5-phosphate <=> Indoleglycerol phosphate + CO2 + H2O (R03508, EC 4.1.1.48). Catalysed by indole-3-glycerol phosphate synthase: trpC (JM49_03235).
5) Indoleglycerol phosphate <=> L-Tryptophan. L-Serine + Indoleglycerol phosphate <=> L-Tryptophan + D-Glyceraldehyde 3-phosphate + H2O (R02722, EC 4.2.1.20). Catalysed by tryptophan synthase alpha chain: trpA (JM49_30370); tryptophan synthase beta chain: JM49_30365.

[Threonine biosynthesis, aspartate => homoserine => threonine (module M00018, complete in this genome)]
1) L-Aspartate <=> 4-Phospho-L-aspartate. ATP + L-Aspartate <=> ADP + 4-Phospho-L-aspartate (R00480, EC 2.7.2.4). Catalysed by aspartate kinase: JM49_08330.
2) 4-Phospho-L-aspartate <=> L-Aspartate 4-semialdehyde. L-Aspartate 4-semialdehyde + Orthophosphate + NADP+ <=> 4-Phospho-L-aspartate + NADPH + H+ (R02291, EC 1.2.1.11). Catalysed by aspartate-semialdehyde dehydrogenase: JM49_20155.
3) L-Aspartate 4-semialdehyde <=> L-Homoserine. L-Homoserine + NAD+ <=> L-Aspartate 4-semialdehyde + NADH + H+ (R01773, EC 1.1.1.3). Catalysed by homoserine dehydrogenase: JM49_24785. Alternatively: L-Homoserine + NADP+ <=> L-Aspartate 4-semialdehyde + NADPH + H+ (R01775, EC 1.1.1.3). Catalysed by homoserine dehydrogenase: JM49_24785.
4) L-Homoserine <=> O-Phospho-L-homoserine. ATP + L-Homoserine <=> ADP + O-Phospho-L-homoserine (R01771, EC 2.7.1.39). Catalysed by phosphoserine / homoserine phosphotransferase: thrH (JM49_20945); homoserine kinase type II: JM49_30155.
5) O-Phospho-L-homoserine <=> L-Threonine. O-Phospho-L-homoserine + H2O <=> L-Threonine + Orthophosphate (R01466, EC 4.2.3.1). Catalysed by threonine synthase: JM49_24780.

[Pantothenate biosynthesis, valine/L-aspartate => pantothenate (module M00119, complete in this genome)]
1) L-Valine <=> 3-Methyl-2-oxobutanoic acid. Reaction R01214 (JM49_18445), as in step 5 of module M00019.
2) 3-Methyl-2-oxobutanoic acid <=> 2-Dehydropantoate. 5,10-Methylenetetrahydrofolate + 3-Methyl-2-oxobutanoic acid + H2O <=> Tetrahydrofolate + 2-Dehydropantoate (R01226, EC 2.1.2.11). Catalysed by 3-methyl-2-oxobutanoate hydroxymethyltransferase: panB (JM49_05005), JM49_05250.
3) 2-Dehydropantoate <=> (R)-Pantoate. (R)-Pantoate + NADP+ <=> 2-Dehydropantoate + NADPH + H+ (R02472, EC 1.1.1.169). Catalysed by 2-dehydropantoate 2-reductase: JM49_07365, JM49_09590, JM49_17600.
4) New starting compound: L-Aspartate <=> beta-Alanine. L-Aspartate <=> beta-Alanine + CO2 (R00489, EC 4.1.1.11). Catalysed by aspartate 1-decarboxylase: JM49_04995.
5) (R)-Pantoate + beta-Alanine <=> Pantothenate. ATP + (R)-Pantoate + beta-Alanine <=> AMP + Diphosphate + Pantothenate (R02473, EC 6.3.2.1). Catalysed by pantoate--beta-alanine ligase: JM49_05000.

[Leucine biosynthesis, 2-oxoisovalerate => 2-oxoisocaproate (module M00432, complete in this genome)]
1) 3-Methyl-2-oxobutanoic acid + Acetyl-CoA <=> alpha-Isopropylmalate. alpha-Isopropylmalate + CoA <=> Acetyl-CoA + 3-Methyl-2-oxobutanoic acid + H2O (R01213, EC 2.3.3.13). Catalysed by 2-isopropylmalate synthase: JM49_06530.
2) alpha-Isopropylmalate <=> (2R,3S)-3-Isopropylmalate. alpha-Isopropylmalate <=> 2-Isopropylmaleate + H2O (R03968, EC 4.2.1.33). Catalysed by 3-isopropylmalate/(R)-2-methylmalate dehydratase large subunit: JM49_20170; 3-isopropylmalate/(R)-2-methylmalate dehydratase small subunit: JM49_20165. Then: (2R,3S)-3-Isopropylmalate <=> 2-Isopropylmaleate + H2O (R04001, EC 4.2.1.33). Catalysed by 3-isopropylmalate/(R)-2-methylmalate dehydratase large subunit: JM49_20170; 3-isopropylmalate/(R)-2-methylmalate dehydratase small subunit: JM49_20165.
3) (2R,3S)-3-Isopropylmalate => 4-Methyl-2-oxopentanoate. (2R,3S)-3-Isopropylmalate + NAD+ <=> (2S)-2-Isopropyl-3-oxosuccinate + NADH + H+ (R04426, EC 1.1.1.85). Catalysed by 3-isopropylmalate dehydrogenase: JM49_20160. Then: 4-Methyl-2-oxopentanoate + CO2 <=> (2S)-2-Isopropyl-3-oxosuccinate (R01652). Non-enzymatic.

[Pyrrolnitrin biosynthesis, tryptophan => pyrrolnitrin (module M00790, complete in this genome)]
1) L-Tryptophan <=> 7-Chloro-L-tryptophan. L-Tryptophan + FADH2 + Cl- + Oxygen + H+ <=> 7-Chloro-L-tryptophan + FAD + 2 H2O (R09570, EC 1.14.19.9). Catalysed by tryptophan 7-halogenase: JM49_15070.
2) 7-Chloro-L-tryptophan <=> Monodechloroaminopyrrolnitrin. 7-Chloro-L-tryptophan + Oxygen <=> Monodechloroaminopyrrolnitrin + CO2 + 2 H2O (R11105). Catalysed by monodechloroaminopyrrolnitrin synthase: JM49_15075.
3) Monodechloroaminopyrrolnitrin <=> Aminopyrrolnitrin. Monodechloroaminopyrrolnitrin + FADH2 + Cl- + Oxygen + H+ <=> Aminopyrrolnitrin + FAD + 2 H2O (R11106, EC 1.14.19.-). Catalysed by tetracycline 7-halogenase / FADH2 O2-dependent halogenase: JM49_15080.
4) Aminopyrrolnitrin <=> Pyrrolnitrin. Aminopyrrolnitrin + 2 NADPH + 2 Oxygen + 2 H+ <=> Pyrrolnitrin + 2 NADP+ + 2 H2O (R11107, EC 1.14.13.-). Catalysed by aminopyrrolnitrin oxygenase: JM49_15085.

[dTDP-L-Rha biosynthesis, Glc-1P => dTDP-L-Rha (module M00793, complete in this genome)]
1) D-Glucose 1-phosphate <=> dTDP-glucose. dTTP + D-Glucose 1-phosphate <=> Diphosphate + dTDP-glucose (R02328, EC 2.7.7.24). Catalysed by glucose-1-phosphate thymidylyltransferase: JM49_28900.
2) dTDP-glucose <=> dTDP-4-oxo-6-deoxy-D-glucose. dTDP-glucose <=> dTDP-4-oxo-6-deoxy-D-glucose + H2O (R06513, EC 4.2.1.46). Catalysed by dTDP-glucose 4,6-dehydratase: JM49_28895.
3) dTDP-4-oxo-6-deoxy-D-glucose <=> dTDP-4-dehydro-beta-L-rhamnose (R06514, EC 5.1.3.13). Catalysed by dTDP-4-dehydrorhamnose 3,5-epimerase: JM49_22250, JM49_28905.
4) dTDP-4-dehydro-beta-L-rhamnose <=> dTDP-L-rhamnose. dTDP-L-rhamnose + NADP+ <=> dTDP-4-dehydro-beta-L-rhamnose + NADPH + H+ (R02777, EC 1.1.1.133). Catalysed by dTDP-4-dehydrorhamnose reductase: JM49_03690, JM49_28910.

[Phenylalanine biosynthesis, chorismate => phenylpyruvate => phenylalanine (module M00024, complete in this genome)]
1) Chorismate <=> Prephenate (R01715, EC 5.4.99.5). Catalysed by chorismate mutase / prephenate dehydratase: JM49_09310.
2) Prephenate <=> Phenylpyruvate. Prephenate <=> Phenylpyruvate + H2O + CO2 (R01373, EC 4.2.1.51, 4.2.1.91). Catalysed by cyclohexadienyl dehydratase: JM49_22955; chorismate mutase / prephenate dehydratase: JM49_09310.
3) Phenylpyruvate <=> L-Phenylalanine. L-Phenylalanine + 2-Oxoglutarate <=> Phenylpyruvate + L-Glutamate (R00694, EC 2.6.1.1, 2.6.1.57, 2.6.1.9). Catalysed by aspartate aminotransferase: JM49_22320; histidinol-phosphate aminotransferase: JM49_09315, JM49_25630; aromatic-amino-acid transaminase: JM49_20265.

[Tyrosine biosynthesis, chorismate => arogenate => tyrosine (module M00040, complete in this genome)]
1) Chorismate <=> Prephenate. Reaction R01715 (JM49_09310), as in step 1 of module M00024.
2) Prephenate <=> L-Arogenate. Oxaloacetate + L-Arogenate <=> L-Aspartate + Prephenate (R01731, EC 2.6.1.57). Catalysed by aromatic-amino-acid transaminase: JM49_20265.
3) L-Arogenate <=> L-Tyrosine. L-Arogenate + NAD+ <=> L-Tyrosine + CO2 + NADH + H+ (R00732, EC 1.3.1.43). Catalysed by cyclohexadieny/prephenate dehydrogenase / 3-phosphoshikimate 1-carboxyvinyltransferase: JM49_09320.

[Cysteine biosynthesis, serine => cysteine (module M00021, complete in this genome)]
1) L-Serine <=> O-Acetyl-L-serine. L-Serine + Acetyl-CoA <=> O-Acetyl-L-serine + CoA (R00586, EC 2.3.1.30). Catalysed by serine O-acetyltransferase: JM49_06425, JM49_29155.
2) O-Acetyl-L-serine + Hydrogen sulfide <=> L-Cysteine. O-Acetyl-L-serine + Hydrogen sulfide <=> L-Cysteine + Acetate (R00897, EC 2.5.1.47). Catalysed by cysteine synthase: JM49_22815.

[C5 isoprenoid biosynthesis, non-mevalonate pathway (module M00096, partly present)]
1) D-Glyceraldehyde 3-phosphate + Pyruvate <=> 1-Deoxy-D-xylulose 5-phosphate. Pyruvate + D-Glyceraldehyde 3-phosphate <=> 1-Deoxy-D-xylulose 5-phosphate + CO2 (R05636, EC 2.2.1.7). Catalysed by 1-deoxy-D-xylulose-5-phosphate synthase: JM49_03810.
2) 1-Deoxy-D-xylulose 5-phosphate <=> 2-C-Methyl-D-erythritol 4-phosphate. 2-C-Methyl-D-erythritol 4-phosphate + NADP+ <=> 1-Deoxy-D-xylulose 5-phosphate + NADPH + H+ (R05688, EC 1.1.1.267). Catalysed by 1-deoxy-D-xylulose-5-phosphate reductoisomerase: JM49_24395.
3) 2-C-Methyl-D-erythritol 4-phosphate <=> 4-(Cytidine 5'-diphospho)-2-C-methyl-D-erythritol. 2-C-Methyl-D-erythritol 4-phosphate + CTP <=> 4-(Cytidine 5'-diphospho)-2-C-methyl-D-erythritol + Diphosphate (R05633, EC 2.7.7.60). Catalysed by 2-C-methyl-D-erythritol 4-phosphate cytidylyltransferase: ispD (JM49_24315).
4) 4-(Cytidine 5'-diphospho)-2-C-methyl-D-erythritol <=> 2-Phospho-4-(cytidine 5'-diphospho)-2-C-methyl-D-erythritol. 4-(Cytidine 5'-diphospho)-2-C-methyl-D-erythritol + ATP <=> 2-Phospho-4-(cytidine 5'-diphospho)-2-C-methyl-D-erythritol + ADP (R05634, EC 2.7.1.148). Catalysed by 4-diphosphocytidyl-2-C-methyl-D-erythritol kinase: JM49_05560.
5) 2-Phospho-4-(cytidine 5'-diphospho)-2-C-methyl-D-erythritol <=> 2-C-Methyl-D-erythritol 2,4-cyclodiphosphate. 2-Phospho-4-(cytidine 5'-diphospho)-2-C-methyl-D-erythritol <=> 2-C-Methyl-D-erythritol 2,4-cyclodiphosphate + CMP (R05637, EC 4.6.1.12). Catalysed by 2-C-methyl-D-erythritol 2,4-cyclodiphosphate synthase: ispF (JM49_24295).
6) 2-C-Methyl-D-erythritol 2,4-cyclodiphosphate <=> 1-Hydroxy-2-methyl-2-butenyl 4-diphosphate. 2-C-Methyl-D-erythritol 2,4-cyclodiphosphate + 2 Reduced ferredoxin <=> 1-Hydroxy-2-methyl-2-butenyl 4-diphosphate + H2O + 2 Oxidized ferredoxin (R08689, EC 1.17.7.1). Catalysed by (E)-4-hydroxy-3-methylbut-2-enyl-diphosphate synthase: JM49_06490. Alternatively: 1-Hydroxy-2-methyl-2-butenyl 4-diphosphate + H2O + Oxidized flavodoxin <=> 2-C-Methyl-D-erythritol 2,4-cyclodiphosphate + Reduced flavodoxin (R10859, EC 1.17.7.3). Catalysed by (E)-4-hydroxy-3-methylbut-2-enyl-diphosphate synthase: JM49_06490.
7) 1-Hydroxy-2-methyl-2-butenyl 4-diphosphate <=> Isopentenyl diphosphate. 1-Hydroxy-2-methyl-2-butenyl 4-diphosphate + 2 Reduced ferredoxin + 2 H+ <=> Isopentenyl diphosphate + 2 Oxidized ferredoxin + H2O (R05884, EC 1.17.7.4). Catalysed by 4-hydroxy-3-methylbut-2-en-1-yl diphosphate reductase: ispH (JM49_04710).
8) Isopentenyl diphosphate <=> Dimethylallyl diphosphate. Reaction R01123. No gene is listed for this step.

[Lysine biosynthesis, DAP aminotransferase pathway, aspartate => lysine (module M00527, partly present)]
1) L-Aspartate <=> 4-Phospho-L-aspartate. Reaction R00480 (JM49_08330), as in step 1 of module M00018.
2) 4-Phospho-L-aspartate <=> L-Aspartate 4-semialdehyde. Reaction R02291 (JM49_20155), as in step 2 of module M00018.
3) L-Aspartate 4-semialdehyde <=> (2S,4S)-4-Hydroxy-2,3,4,5-tetrahydrodipicolinate. L-Aspartate 4-semialdehyde + Pyruvate <=> (2S,4S)-4-Hydroxy-2,3,4,5-tetrahydrodipicolinate + H2O (R10147, EC 4.3.3.7). Catalysed by 4-hydroxy-tetrahydrodipicolinate synthase: JM49_23070, JM49_23375.
4) (2S,4S)-4-Hydroxy-2,3,4,5-tetrahydrodipicolinate <=> 2,3,4,5-Tetrahydrodipicolinate. 2,3,4,5-Tetrahydrodipicolinate + NAD+ + H2O <=> (2S,4S)-4-Hydroxy-2,3,4,5-tetrahydrodipicolinate + NADH + H+ (R04198, EC 1.17.1.8). Catalysed by 4-hydroxy-tetrahydrodipicolinate reductase: JM49_26175. Alternatively: 2,3,4,5-Tetrahydrodipicolinate + NADP+ + H2O <=> (2S,4S)-4-Hydroxy-2,3,4,5-tetrahydrodipicolinate + NADPH + H+ (R04199, EC 1.17.1.8). Catalysed by 4-hydroxy-tetrahydrodipicolinate reductase: JM49_26175.
5) 2,3,4,5-Tetrahydrodipicolinate <=> LL-2,6-Diaminoheptanedioate. Reaction R07613. No gene is listed for this step.
6) LL-2,6-Diaminoheptanedioate <=> meso-2,6-Diaminoheptanedioate (R02735, EC 5.1.1.7). Catalysed by diaminopimelate epimerase: JM49_01275, JM49_11050, JM49_18400.
7) meso-2,6-Diaminoheptanedioate <=> L-Lysine. meso-2,6-Diaminoheptanedioate <=> L-Lysine + CO2 (R00451, EC 4.1.1.20). Catalysed by diaminopimelate decarboxylase: JM49_01280, JM49_14850, JM49_19240.

[Pyocyanine biosynthesis, chorismate => pyocyanine (module M00835, partly present)]
1) Chorismate <=> 2-Amino-2-deoxyisochorismate. 2-Amino-2-deoxyisochorismate + L-Glutamate <=> Chorismate + L-Glutamine (R08956, EC 2.6.1.86). Catalysed by 2-amino-4-deoxychorismate synthase: JM49_05455.
2) 2-Amino-2-deoxyisochorismate <=> (5S,6S)-6-Amino-5-hydroxycyclohexa-1,3-diene-1-carboxylate. 2-Amino-2-deoxyisochorismate + H2O <=> (5S,6S)-6-Amino-5-hydroxycyclohexa-1,3-diene-1-carboxylate + Pyruvate (R11463, EC 3.3.2.15). Catalysed by trans-2,3-dihydro-3-hydroxyanthranilic acid synthase: JM49_05460.
3) (5S,6S)-6-Amino-5-hydroxycyclohexa-1,3-diene-1-carboxylate <=> (1R,6S)-6-Amino-5-oxocyclohex-2-ene-1-carboxylate (R09707, EC 5.3.3.17). Catalysed by trans-2,3-dihydro-3-hydroxyanthranilate isomerase: JM49_05450.
4) (1R,6S)-6-Amino-5-oxocyclohex-2-ene-1-carboxylate <=> (1R,5aS,6R)-4a-Hydroxy-1,4,4a,5,5a,6,9,10a-octahydrophenazine-1,6-dicarboxylate. 2 (1R,6S)-6-Amino-5-oxocyclohex-2-ene-1-carboxylate <=> (1R,5aS,6R)-4a-Hydroxy-1,4,4a,5,5a,6,9,10a-octahydrophenazine-1,6-dicarboxylate + H2O (R11568). Catalysed by phenazine biosynthesis protein: JM49_05470, JM49_05475.
